AGORA2 Lactobacillus paracasei subsp tolerans Lpl14: Vitamin B12 metabolism
Organism: Lactobacillus paracasei subsp tolerans Lpl14
14 reactions and 5 genes.
Reactions are grouped by the subsystem they have in other AGORA2 strains.

reaction | equation | compartment | EC | gene rule | PMID
Cobinamide adenyltransferase | ATP + Cobinamide + proton <=> Adenosyl cobinamide + triphosphate(5-) | cytoplasm | 2.5.1.17 | - | -
adenosylcobinamide amidohydrolase | adenosyl-cobyric acid + 1-Aminopropan-2-ol <=> Adenosyl cobinamide + Water | cytoplasm | 3.5.1.90 | WP_003577810.1 | -
Adenosyl cobinamide kinase | Adenosyl cobinamide + ATP => Adenosyl cobinamide phosphate + ADP + proton | cytoplasm | 2.7.1.156 | - | -
Adenosyl cobinamide phosphate guanyltransferase | Adenosyl cobinamide phosphate + GTP + proton => Adenosine-GDP-cobinamide + Diphosphate | cytoplasm | 2.7.1.156 | - | -
Adenosylcobalamin 5-phosphate synthase | Adenosine-GDP-cobinamide + N1-(alpha-D-ribosyl)-5,6-dimethylbenzimidazole => Adenosylcobalamin + GMP + proton | cytoplasm | 3.1.3.73 | - | -
Coenzyme B12 biosynthesis/Uroporphyrinogen III to Coenzyme B12 | 2 ATP + 2 L-glutamine + 2 Water + Hydrogenobyrinate => 2 ADP + 2 L-glutamate + 2 proton + Hydrogenobyrinate a,c diamide + 2 hydrogenphosphate | cytoplasm | - | WP_003578547.1 | -
Oxygen Independent coproporphyrinogen-III oxidase | 2 S-Adenosyl-L-methionine + Coproporphyrinogen III => 2 Carbon dioxide + 2 5-Deoxyadenosine + 2 L-methionine + Protoporphyrinogen IX | cytoplasm | 1.3.99.22 | LPL14_RS03210 | -
protoporphyrinogen oxidase (anaerobic) | 3 Fumarate + Protoporphyrinogen IX => Protoporphyrin + 3 Succinate | cytoplasm | 1.3.3.4 | - | -
cob(I)yrinic acid a,c-diamide adenosyltransferase | ATP + Cob(I)yrinate a,c diamide + proton => Adenosyl cobyrinate diamide + triphosphate(5-) | cytoplasm | 2.5.1.17 | 1256229.3.1644_30.peg | -
adenosylcobyric acid synthase (glutamine-hydrolysing) | Adenosyl cobyrinate diamide + 4 ATP + 4 L-glutamine + 4 Water => adenosyl-cobyric acid + 4 ADP + 4 L-glutamate + 4 proton + 4 hydrogenphosphate | cytoplasm | 6.3.5.10 | 1256229.3.1468.peg | -
alpha-ribazole 5-phosphate phosphatase | N1-(5-Phospho-alpha-D-ribosyl)-5,6-dimethylbenzimidazole + Water => hydrogenphosphate + N1-(alpha-D-ribosyl)-5,6-dimethylbenzimidazole | cytoplasm | 3.1.3.- | - | -
uroporphyrinogen methyltransferase | 2 S-Adenosyl-L-methionine + Uroporphyrinogen III => 2 S-Adenosyl-L-homocysteine + dihydrosirohydrochlorin + proton | cytoplasm | 2.1.1.107 | - | -
sirohydrochlorin dehydrogenase (NAD) | dihydrosirohydrochlorin + Nicotinamide adenine dinucleotide => proton + Nicotinamide adenine dinucleotide - reduced + sirohydrochlorin | cytoplasm | 1.3.1.76, 2.1.1.107 | - | -
sirohydrochlorin ferrochelatase | Fe2+ + sirohydrochlorin => 3 proton + Siroheme | cytoplasm | 2.1.1.107, 1.3.1.76, 4.99.1.4 | - | -

Genes: WP_003577810.1, 1256229.3.1468.peg, WP_003578547.1, LPL14_RS03210, 1256229.3.1644_30.peg